EMBL GEMs Novosphingobium barchaimii NS277: Glucan Metabolism
Organism: Novosphingobium barchaimii NS277
3 reactions and 1 gene.
The model file names no subsystems; reactions are grouped by the subsystem or pathway that their identifiers have in BiGG, VMH, KEGG or MetaCyc, so a group may be only a fragment of its pathway.

reaction | equation | compartment | EC | gene rule | PMID
Glucan hydrolysis by beta-1,4- and beta-1,3 glucosidase | 249 H2O + Beta-1,3/1,4-glucan (Barley, n=1500, Glc beta1->3,4 Glc) → 250 Beta-1,3/1,4-glucan (Barley, n=6, Glc beta1->3,4 Glc) | extracellular space | - | WP_082668041.1 | -
Glucan hydrolysis by beta-1,4- and beta-1,3 glucosidase | 309 H2O + Beta-1,3/1,4-glucan (Barley, n=1500, Glc beta1->3,4 Glc) → 180 Beta-1,3/1,4-glucan (Barley, n=4, Glc beta1->3,4 Glc) + 130 Beta-1,3/1,4-glucan (Barley, n=6, Glc beta1->3,4 Glc) | extracellular space | - | WP_082668041.1 | -
Glucan hydrolysis by beta-1,4- and beta-1,3 glucosidase | 374 H2O + Beta-1,3/1,4-glucan (Barley, n=1500, Glc beta1->3,4 Glc) → 375 Beta-1,3/1,4-glucan (Barley, n=4, Glc beta1->3,4 Glc) | extracellular space | - | WP_082668041.1 | -